4-amino-2-methyl-5-diphosphomethylpyrimidine biosynthesis II in an organism or community that the file does not name
Subsystem of output_orthofinder_from_HS (PaulineGHG/aucomana), a genome-scale metabolic model of an organism or community that the file does not name. It holds 5 reactions and 5 genes.

1. pyridoxal kinase (PNKIN-RXN)
   ATP + pyridoxine => H+ + ADP + pyridoxine 5'-phosphate  (cytosol)
   Genes: (LF82_1609) or (LF82_1610)

2. pyridoxamine 5'-phosphate oxidase (PNPOXI-RXN)
   dioxygen + pyridoxine 5'-phosphate => hydrogen peroxide + pyridoxal 5'-phosphate  (cytosol)
   Genes: LF82_1607

3. amidophosphoribosyltransferase (PRPPAMIDOTRANS-RXN)
   5-phospho-β-D-ribosylamine + L-glutamate + diphosphate <=> 5-phospho-α-D-ribose 1-diphosphate + L-glutamine + H2O  (cytosol)
   Genes: LF82_1778

4. pyridoxal kinase (PYRIDOXKIN-RXN)
   pyridoxal + ATP => H+ + ADP + pyridoxal 5'-phosphate  (cytosol)
   Genes: (LF82_1609) or (LF82_1610)

5. phosphomethylpyrimidine kinase (PYRIMSYN3-RXN)
   4-amino-2-methyl-5-(phosphooxymethyl)pyrimidine + ATP => 4-amino-2-methyl-5-(diphosphooxymethyl)pyrimidine + ADP  (cytosol)
   Genes: LF82_2247

Genes: LF82_1609, LF82_1610, LF82_1607, LF82_1778, LF82_2247